Lipopolysaccharide biosynthesis in Clostridium clostridioforme YL32
Subsystem of AGORA2 Clostridium clostridioforme YL32, a genome-scale metabolic model of Clostridium clostridioforme YL32, version 2.01. It holds 3 reactions and 5 genes.

1. Glucosyltransferase IV, reversible (GLCTR4r), EC 2.4.1.-
   phosphate + Sucrose <=> D-Fructose + D-Glucose 1-phosphate  (cytosol)
   Genes: Clostridium_clostridioforme_YL32__.RAST.CDS.6482

2. D-glycero-D-manno-heptose 1,7-bisphosphate phosphatase (GMHEPPA), EC 3.1.3.82, 3.1.3.83
   D-Glycero-D-manno-heptose 1,7-bisphosphate + H2O => D-Glycero-D-manno-heptose 1-phosphate + phosphate  (cytosol)
   Genes: Clostridium_clostridioforme_YL32__.RAST.CDS.6235

3. dTDP-4-dehydrorhamnose reductase, reversible (TDPDRRr), EC 1.1.1.133
   dTDP-4-dehydro-6-deoxy-L-mannose(2-) + H+ + NADPH <=> dTDP-L-rhamnose + NADP+  (cytosol)
   Genes: Clostridium_clostridioforme_YL32__.RAST.CDS.6294 or Clostridium_clostridioforme_YL32__.RAST.CDS.7432 or Clostridium_clostridioforme_YL32__.RAST.CDS.3129

Genes: Clostridium_clostridioforme_YL32__.RAST.CDS.6482, Clostridium_clostridioforme_YL32__.RAST.CDS.6235, Clostridium_clostridioforme_YL32__.RAST.CDS.6294, Clostridium_clostridioforme_YL32__.RAST.CDS.7432, Clostridium_clostridioforme_YL32__.RAST.CDS.3129